One subsystem of SRR9275357.asm1 (Gibbons-Lab/2021_microbiome_course_data), a genome-scale metabolic model of an organism or community that the file does not name: 5 reactions and 1 gene.
The model file names no subsystems; reactions are grouped by the subsystem or pathway that their identifiers have in BiGG, VMH, KEGG or MetaCyc, so a group may be only a fragment of its pathway.

1. Hydroxymethylpyrimidine kinase (CTP)
   4-Amino-5-hydroxymethyl-2-methylpyrimidine + CTP => 4-Amino-2-methyl-5-phosphomethylpyrimidine + CDP + H+  (cytosol)
   Genes: k141_18_18
   MetaNetX MNXR143165

2. Hydroxymethylpyrimidine kinase (UTP)
   4-Amino-5-hydroxymethyl-2-methylpyrimidine + UTP => 4-Amino-2-methyl-5-phosphomethylpyrimidine + H+ + UDP  (cytosol)
   Genes: k141_18_18
   MetaNetX MNXR143166

3. Hydroxymethylpyrimidine kinase (GTP)
   4-Amino-5-hydroxymethyl-2-methylpyrimidine + GTP => 4-Amino-2-methyl-5-phosphomethylpyrimidine + GDP + H+  (cytosol)
   Genes: k141_18_18
   MetaNetX MNXR143167

4. Phosphopantothenate-cysteine ligase, EC 6.3.2.5
   D-4'-Phosphopantothenate + CTP + L-Cysteine => N-((R)-4-Phosphopantothenoyl)-L-cysteine + CDP + H+ + Phosphate  (cytosol)
   MetaNetX MNXR103118

5. Protoporphyrinogen oxidase (anaerobic, menaquinone)
   3 Menaquinone 8 + Protoporphyrinogen IX => 3 Menaquinol 8 + Protoporphyrin  (cytosol)
   Rhea 30575, 30576; MetaNetX MNXR103129

Subsystem: Vitamins and Cofactor Biosynthesis